# Quorum sensing - Escherichia coli DH1
KEGG pathway edh02024
Organism: Escherichia coli DH1 (Prokaryotes > Bacteria > Enterobacteria > Escherichia)
Projected from a reference pathway through KEGG orthologs, so not all of it need apply to this organism.
Class: Cellular Processes > Cellular community - prokaryotes

[Interactions and regulation (reference wiring, genes placed by orthology)]
- EcDH1_0674 [qseC] activates EcDH1_0675 [qseB], EcDH1_2942 [kdpE] and EcDH1_1114 [glrR] by phosphorylation.
- EcDH1_0675 [qseB] induces expression of EcDH1_1748 [flhD] and EcDH1_1749 [flhC].
- EcDH1_1112 [glrK] activates EcDH1_1114 [glrR] by phosphorylation.
- R-THMF is linked to EcDH1_2134 [lsrR] (relation type not given).
- EcDH1_2134 [lsrR] represses expression of EcDH1_2133 [lsrA], EcDH1_2130 [lsrB], EcDH1_2132 [lsrC], EcDH1_2131 [lsrD], EcDH1_2129 [lsrF], EcDH1_2128 [lsrG], EcDH1_2135 [lsrK] and EcDH1_2134 [lsrR].
- EcDH1_1730 [sdiA] induces expression of EcDH1_0196 [gadB]/EcDH1_2153 [gadB] and EcDH1_2155 [gadC].
- EcDH1_0355 [crp] induces expression of EcDH1_3947 [zur].

[Genes]
- EcDH1_3821: RNA chaperone Hfq [K03666]
- EcDH1_2384: anthranilate synthase component I [K01657; EC 4.1.3.27]
- EcDH1_1073: phospho-2-dehydro-3-deoxyheptonate aldolase [K01626; EC 2.5.1.54]
- EcDH1_1938: phospho-2-dehydro-3-deoxyheptonate aldolase [K01626; EC 2.5.1.54]
- EcDH1_2888: phospho-2-dehydro-3-deoxyheptonate aldolase [K01626; EC 2.5.1.54]
- EcDH1_0674: histidine kinase [K07645; EC 2.7.13.3]
- EcDH1_0675: two component transcriptional regulator, winged helix family [K07666]
- EcDH1_1112: histidine kinase [K07711; EC 2.7.13.3]
- EcDH1_1114: putative two component, sigma54 specific, transcriptional regulator, Fis family [K07715]
- EcDH1_1748: flagellar transcriptional activator [K02403]
- EcDH1_1749: flagellar transcriptional activator FlhC [K02402]
- EcDH1_2942: two component transcriptional regulator, winged helix family [K07667]
- EcDH1_1730: transcriptional regulator, LuxR family [K07782]
- EcDH1_0196: glutamate decarboxylase [K01580; EC 4.1.1.15]
- EcDH1_2153: glutamate decarboxylase [K01580; EC 4.1.1.15]
- EcDH1_2155: glutamate/g-aminobutyrate antiporter [K20265]
- EcDH1_2130: putative sugar transport protein [K10555]
- EcDH1_2132: Monosaccharide-transporting ATPase [K10556]
- EcDH1_2131: Monosaccharide-transporting ATPase [K10557]
- EcDH1_2133: ABC transporter related protein [K10558]
- EcDH1_2135: carbohydrate kinase FGGY [K11216; EC 2.7.1.189]
- EcDH1_2134: transcriptional regulator, DeoR family [K11531]
- EcDH1_2129: Fructose-bisphosphate aldolase [K08321; EC 2.3.1.245]
- EcDH1_2128: Antibiotic biosynthesis monooxygenase [K11530; EC 5.3.1.32]
- EcDH1_2206: extracellular solute-binding protein family 1 [K02055]
- EcDH1_2203: binding-protein-dependent transport systems inner membrane component [K02053]
- EcDH1_2204: binding-protein-dependent transport systems inner membrane component [K02054]
- EcDH1_2205: ABC transporter related protein [K02052]
- EcDH1_0255: Extracellular ligand-binding receptor [K01999]
- EcDH1_0257: Extracellular ligand-binding receptor [K01999]
- EcDH1_0258: inner-membrane translocator [K01997]
- EcDH1_0259: inner-membrane translocator [K01998]
- EcDH1_0260: ABC transporter related protein [K01995]
- EcDH1_0261: ABC transporter related protein [K01996]
- EcDH1_1697: transcriptional regulator, LuxR family [K07781]
- EcDH1_2361: diguanylate cyclase/phosphodiesterase with PAS/PAC sensor(s) [K14051; EC 3.1.4.52]
- EcDH1_1838: AMP-dependent synthetase and ligase [K01897; EC 6.2.1.3]
- EcDH1_0355: transcriptional regulator, Crp/Fnr family [K10914]
- EcDH1_3947: ferric uptake regulator, Fur family [K09823]
- EcDH1_2370: GTP cyclohydrolase II [K01497; EC 3.5.4.25]
- EcDH1_3195: riboflavin biosynthesis protein RibD [K11752; EC 3.5.4.26, 1.1.1.193]
- EcDH1_2199: protein of unknown function DUF606 [K09936]
- EcDH1_2316: extracellular solute-binding protein family 5 [K15580]
- EcDH1_2405: extracellular solute-binding protein family 5 [K15580]
- EcDH1_2404: Alkaline phosphatase [K15581]
- EcDH1_2403: binding-protein-dependent transport systems inner membrane component [K15582]
- EcDH1_2402: oligopeptide/dipeptide ABC transporter, ATPase subunit [K15583]
- EcDH1_2401: oligopeptide/dipeptide ABC transporter, ATPase subunit [K10823]
- EcDH1_0680: extracellular solute-binding protein family 5 [K02035]
- EcDH1_2160: extracellular solute-binding protein family 5 [K02035]
- EcDH1_2161: binding-protein-dependent transport systems inner membrane component [K02033]
- EcDH1_2162: binding-protein-dependent transport systems inner membrane component [K02034]
- EcDH1_2163: oligopeptide/dipeptide ABC transporter, ATPase subunit [K02031]
- EcDH1_2164: oligopeptide/dipeptide ABC transporter, ATPase subunit [K02032]
- EcDH1_4261: YidC translocase/secretase [K03217]
- EcDH1_4014: preprotein translocase, SecE subunit [K03073]
- EcDH1_0532: preprotein translocase, SecG subunit [K03075]
- EcDH1_0413: preprotein translocase, SecY subunit [K03076]
- EcDH1_3202: preprotein translocase, YajC subunit [K03210]
- EcDH1_3502: preprotein translocase, SecA subunit [K03070; EC 7.4.2.8]
- EcDH1_0251: signal recognition particle-docking protein FtsY [K03110]
- EcDH1_0096: protein-export protein SecB [K03071]
- EcDH1_1064: signal recognition particle protein [K03106; EC 3.6.5.4]
